A KEGG organism pathway
Organism: Yersinia pestis 91001 (biovar Microtus) (Prokaryotes > Bacteria > Enterobacteria > Yersinia)
Derived from the reference map by orthology, which does not show that the pathway is active here.

[Interactions and regulation (reference wiring, genes placed by orthology)]
baeS5 activates atoC2 by phosphorylation.
atoC2 indirectly represses expression of uhpA1.
luxS is linked to R-THMF (relation type not given).
R-THMF is linked to deoR4 (relation type not given).
deoR4 represses expression of mglA9, rbsB12, araH14, araH15, fbaB, YP_3774 [lsrG], xylB3 and deoR4.
ypeI/yspI is linked to ypeR/yspR via N-(3-Oxohexanoyl)-L-homoserine lactone/N-(3-Oxooctanoyl)homoserine lactone.
ypeR/yspR induces expression of ypeI/yspI, ypeR/yspR and pelY.
ypeR/yspR represses expression of ypeR/yspR.
crp induces expression of fur1.

[Genes]
luxS (YP_0386): autoinducer-2 production protein [K07173; EC 4.4.1.21]
ymr (YP_0529): multiple regulator [K03666]
trpE2 (YP_2006): anthranilate synthase component I [K01657; EC 4.1.3.27]
trpG (YP_2005): anthranilate synthase component II [K01658; EC 4.1.3.27]
aroH (YP_2198): phospho-2-dehydro-3-deoxyheptonate aldolase [K01626; EC 2.5.1.54]
aroF (YP_0398): 3-deoxy-D-arabinoheptulosonate-7-phosphate synthase [K01626; EC 2.5.1.54]
aroG (YP_1026): 3-deoxy-D-arabinoheptulosonate-7-phosphate synthase [K01626; EC 2.5.1.54]
baeS5 (YP_2541): two-component system sensor kinase [K07711; EC 2.7.13.3]
atoC2 (YP_2543): two-component system response regulator [K07715]
flhC (YP_1793): flagellum biosynthesis transcription activator [K02402]
kdpE (YP_2491): two-component regulatory protein response regulator KdpE [K07667]
uhpA1 (YP_1464): putative GerR-family transcriptional regulatory protein [K20264]
rbsB12 (YP_3772): putative periplasmic solute-binding protein [K10555]
araH14 (YP_3770): putative ABC transporter permease protein [K10556]
araH15 (YP_3771): putative ABC transporter permease protein [K10557]
mglA9 (YP_3769): putative ABC transporter ATP-binding protein [K10558]
xylB3 (YP_3766): putative carbohydrate kinase [K11216; EC 2.7.1.189]
deoR4 (YP_3767): putative regulatory protein [K11531]
fbaB (YP_3773): putative aldolase [K08321; EC 2.3.1.245]
YP_3774: hypothetical protein [K11530; EC 5.3.1.32]
YP_2340: hypothetical protein [K20268]
potD (YP_2710): putative transport system periplasmic protein [K02055]
tbpA1 (YP_1873): putative ABC transporter periplasmic binding protein [K02055]
potC2 (YP_2708): putative ABC transporter permease [K02053]
potC1 (YP_1874): putative binding-protein-dependent transport system membrane protein [K02053]
potB2 (YP_2709): putative ABC transporter permease [K02054]
potB1 (YP_1875): putative binding-protein-dependent transport system membrane protein [K02054]
YP_2713: putative ABC-transporter ATP-binding protein [K02052]
livK2 (YP_3241): high-affinity leucine-specificleucine-specific-binding periplasmic protein of high-affinity branched-chain amino acid ABC transporter transport system [K01999]
livH (YP_3242): high-affinity branched-chain amino acid transport system, permease protein [K01997]
livM3 (YP_3243): high-affinity branched-chain amino acid transport system, permease protein [K01998]
livG2 (YP_3244): high-affinity branched-chain amino acid transport, ATP-binding protein [K01995]
livF3 (YP_3245): ATP-binding component of leucine transport [K01996]
ypeI (YP_2275): N-acylhomoserine lactone synthase YpeI [K22956; EC 2.3.1.184]
yspI (YP_3455): N-acylhomoserine lactone synthase YspI [K22956; EC 2.3.1.184]
ypeR (YP_2276): quorum-sensing transcriptional activator YpeR [K19734]
yspR (YP_3454): quorum-sensing transcriptional regulator [K19734]
pelY (YP_3357): periplasmic pectate lyase precursor [K01728; EC 4.2.2.2]
fAA1 (YP_3645): putative AMP-binding enzyme-family protein [K01897; EC 6.2.1.3]
fadD (YP_1917): long-chain-fatty-acid-CoA ligase [K01897; EC 6.2.1.3]
crp (YP_0174): cAMP-regulatory protein [K10914]
fur1 (YP_0471): putative regulator [K09823]
ribA (YP_2020): GTP cyclohydrolase II [K01497; EC 3.5.4.25]
ribD (YP_0748): bifunctional diaminohydroxyphosphoribosylaminopyrimidine deaminase/5-amino-6-(5-phosphoribosylamino)uracil reductase [K11752; EC 3.5.4.26, 1.1.1.193]
ibeB (YP_0602): putative outer membrane efflux lipoprotein [K18139]
oppA3 (YP_1979): periplasmic oligopeptide-binding protein precursor [K15580]
mppA (YP_2126): putative periplasmic murein peptide-binding protein [K15580]
oppB (YP_1980): oligopeptide transport system permease protein [K15581]
oppC (YP_1981): oligopeptide transport system permease protein [K15582]
oppD (YP_1982): oligopeptide transport ATP-binding protein [K15583]
oppF2 (YP_1983): oligopeptide transport ATP-binding protein [K10823]
oppA4 (YP_2461): putative solute-binding protein [K02035]
dppB1 (YP_0635): putative transporter, permease protein [K02033]
dppB3 (YP_2462): putative membrane protein [K02033]
dppC1 (YP_0634): putative transporter, permease protein [K02034]
dppC3 (YP_2463): binding-protein-dependent transport protein [K02034]
dppD1 (YP_0633): putative ATP-binding component of dipeptide transport system [K02031]
dppD2 (YP_2464): putative transport ATPase [K02031]
oppF3 (YP_2465): putative transport ATPase [K02032]
oppF1 (YP_0632): putative ABC transporter, ATP-binding protein [K02032]
yidC (YP_4009): putative membrane protein [K03217]
secE (YP_3116): preprotein translocase SecE subunit [K03073]
secG (YP_0584): protein-export membrane protein [K03075]
secY (YP_0227): preprotein translocase SecY subunit [K03076]
yajC (YP_0741): putative membrane protein [K03210]
secA (YP_3620): preprotein translocase SecA [K03070; EC 7.4.2.8]
ftsY (YP_3235): cell division protein [K03110]
secB (YP_0067): protein-export protein [K03071]
ffh (YP_0389): signal recognition particle protein [K03106; EC 3.6.5.4]

Name of this pathway: Quorum sensing - Yersinia pestis 91001 (biovar Microtus)
KEGG pathway ypm02024
Class: Cellular Processes > Cellular community - prokaryotes
